AGORA2 Escherichia coli STEC S1191: Vitamin B2 metabolism
Organism: Escherichia coli STEC S1191
14 reactions and 13 genes.

1. 3,4-Dihydroxy-2-butanone-4-phosphate synthase, EC 4.1.99.12
   D-ribulose 5-phosphate(2-) → 3,4-dihydroxy-2-butanone 4-phosphate + Formate + H+  (cytosol)
   Genes: 754090.3.3943_6.peg

2. riboflavin synthase, EC 2.5.1.9
   4-(1-D-Ribitylamino)-5-aminouracil + 3,4-dihydroxy-2-butanone 4-phosphate → 6,7-Dimethyl-8-(1-D-ribityl)lumazine + 2 H2O + phosphate  (cytosol)
   Genes: 754090.3.764_8.peg

3. riboflavin synthase, EC 2.5.1.9
   2 6,7-Dimethyl-8-(1-D-ribityl)lumazine → 4-(1-D-Ribitylamino)-5-aminouracil + Riboflavin  (cytosol)
   Genes: 754090.3.2411_10.peg

4. Riboflavin Kinase, EC 2.7.1.26
   ATP + Riboflavin → ADP + FMN + H+  (cytosol)
   Genes: 754090.3.363_19_17.peg

5. FMN Adenylyltransferase, EC 2.7.7.2
   ATP + FMN + H+ → FAD + Diphosphate  (cytosol)
   Genes: 754090.3.363_19_17.peg

6. FMN reductase, EC 1.5.1.29
   FMN + H+ + NADH → Reduced FMN + NAD+  (cytosol)
   Genes: BC61_RS16815

7. diaminohydroxyphosphoribosylaminopryrimidine deaminase (25drapp), EC 3.5.4.26
   2,5-Diamino-6-(ribosylamino)-4-(3H)-pyrimidinone 5-phosphate + H2O + H+ → 5-Amino-6-(5-phosphoribosylamino)uracil + Ammonium  (cytosol)
   Genes: 754090.3.763_2_5.peg

8. 5-amino-6-(5-phosphoribosylamino)uracil reductase, EC 1.1.1.193
   5-Amino-6-(5-phosphoribosylamino)uracil + H+ + NADPH → 5-Amino-6-(5-phosphoribitylamino)uracil + NADP+  (cytosol)
   Genes: 754090.3.763_2_5.peg

9. pyrimidine phosphatase, EC 3.1.3.-
   5-Amino-6-(5-phosphoribitylamino)uracil + H2O → 4-(1-D-Ribitylamino)-5-aminouracil + phosphate  (cytosol)

10. Ferroxidase, EC 1.16.3.1
   4 Fe2+ + 4 H+ + O2 → 4 Fe3+ + 2 H2O  (cytosol)
   Genes: BC61_RS17490

11. GTP cyclohydrolase II, EC 3.5.4.25
   GTP + 3 H2O → 2,5-Diamino-6-hydroxy-4-(5-phosphoribosylamino)-pyrimidine + Formate + 2 H+ + Diphosphate  (cytosol)
   Genes: 754090.3.2089.peg

12. diaminohydroxyphosphoribosylaminopyrimidine deaminase, EC 3.5.4.26
   2,5-Diamino-6-hydroxy-4-(5-phosphoribosylamino)-pyrimidine + H2O + H+ → 5-Amino-6-(5-phosphoribosylamino)uracil + Ammonium  (cytosol)
   Genes: BC61_RS19980 and BC61_RS19980

13. GTP diphosphokinase, EC 2.7.6.5
   ATP + GTP → AMP + Guanosine 3-diphosphate 5-triphosphate + H+  (cytosol)
   Genes: BC61_RS06775 or BC61_RS03000

14. 5-Nucleotidase (dTMP), EC 3.1.3.35, 3.1.3.5, 3.1.3.89
   H2O + NMN → phosphate + N-Ribosylnicotinamide  (cytosol)
   Genes: BC61_RS19650 or BC61_RS01035

Genes: 754090.3.763_2_5.peg, 754090.3.3943_6.peg, BC61_RS19980, BC61_RS17490, 754090.3.363_19_17.peg, BC61_RS16815, 754090.3.2089.peg, BC61_RS06775, BC61_RS03000, BC61_RS19650, BC61_RS01035, 754090.3.764_8.peg, 754090.3.2411_10.peg